UDP-alpha-D-glucose biosynthesis I in an organism or community that the file does not name
Subsystem of B22L (wtscott31/megasphaera-mjr8396c-gem), a genome-scale metabolic model of an organism or community that the file does not name. It holds 5 reactions and 1 gene.

- Glucose-1-phosphate <=> D-glucose-6-phosphate in the cytosol. alpha-D-Glucose 1-phosphate 1,6-phosphomutase (EC 5.4.2.2), encoded by NZ_CP007443_1_374.
- Ribose 1-phosphate <=> ribose-5-phosphate in the cytosol. D-Ribose 1,5-phosphomutase (EC 5.4.2.2), encoded by NZ_CP007443_1_374.
- alpha-D-Hexose 1-phosphate <=> alpha-D-Hexose 6-phosphate in the cytosol. alpha-D-Hexose 1-phosphate 1,6-phosphomutase (EC 5.4.2.2), encoded by NZ_CP007443_1_374.
- Glucose-1-phosphate <=> beta-D-Glucose 6-phosphate in the cytosol. alpha-D-glucose 1,6-phosphomutase (EC 5.4.2.2), encoded by NZ_CP007443_1_374.
- Ribose 1-phosphate <=> alpha-D-Ribose 5-phosphate in the cytosol. D-Ribose 1,5-phosphomutase (EC 5.4.2.2), encoded by NZ_CP007443_1_374.